Glycolysis / Gluconeogenesis in Faecalibacterium prausnitzii L2-6
Subsystem of Path2Models BMID000000142573, a genome-scale metabolic model of Faecalibacterium prausnitzii L2-6. It holds 33 reactions and 27 genes.
The model assigns no subsystems; reactions are grouped by the KEGG pathway of their KEGG reaction, so a group may be only a fragment of its pathway. Arrows are two-way because the pipeline did not curate directions.

- D-fructofuranose 1,6-bisphosphate(4-) <=> D-glyceraldehyde 3-phosphate + glycerone phosphate in the intracellular. D-fructose-1,6-bisphosphate D-glyceraldehyde-3-phosphate-lyase (glycerone-phosphate-forming) (EC 4.1.2.13), encoded by FP2_25510.
- H(+) + NADH(2-) + 3-phosphonato-D-glyceroyl phosphate(4-) <=> D-glyceraldehyde 3-phosphate + NAD(+) + phosphate in the intracellular. D-glyceraldehyde-3-phosphate:NAD+ oxidoreductase (phosphorylating) (EC 1.2.1.12, 1.2.1.13, 1.2.1.59), encoded by FP2_02530.
- glycerone phosphate <=> D-glyceraldehyde 3-phosphate in the intracellular. D-glyceraldehyde-3-phosphate aldose-ketose-isomerase (EC 5.3.1.1), encoded by FP2_02560.
- H(+) + 3-phosphonato-D-glyceroyl phosphate(4-) + NADPH <=> NADP(+) + D-glyceraldehyde 3-phosphate + phosphate in the intracellular. D-glyceraldehyde-3-phosphate:NADP+ oxidoreductase (phosphorylating) (EC 1.2.1.13, 1.2.1.59), encoded by FP2_02530.
- H(+) + D-fructofuranose 1,6-bisphosphate(4-) + ADP <=> ATP + beta-D-fructofuranose 6-phosphate(2-) in the intracellular. ATP:D-fructose-6-phosphate 1-phosphotransferase (EC 2.7.1.11), encoded by FP2_05410 or FP2_05420 or FP2_07600 or FP2_26310 or FP2_18140.
- H2O + D-fructofuranose 1,6-bisphosphate(4-) <=> beta-D-fructofuranose 6-phosphate(2-) + phosphate in the intracellular. D-Fructose-1,6-bisphosphate 1-phosphohydrolase (EC 3.1.3.11), encoded by FP2_18140 or FP2_05410 or FP2_05420 or FP2_07600 or FP2_26310.
- beta-D-fructofuranose 6-phosphate(2-) <=> alpha-D-glucose 6-phosphate(2-) in the intracellular. alpha-D-Glucose 6-phosphate ketol-isomerase (EC 5.3.1.9), encoded by FP2_02620.
- 2 H(+) + alpha-D-glucose 6-phosphate(2-) + Protein histidine <=> D-glucopyranose + Protein N(pi)-phospho-L-histidine in the intracellular. Protein-N(pai)-phosphohistidine:sugar N(pai)-phosphotransferase (EC 2.7.1.69), encoded by FP2_25460.
- 2 H(+) + arbutin 6-phosphate + Protein histidine <=> hydroquinone O-beta-D-glucopyranoside + Protein N(pi)-phospho-L-histidine in the intracellular. Protein-N(pai)-phosphohistidine:sugar N(pai)-phosphotransferase (EC 2.7.1.69), encoded by FP2_25460.
- 2 H(+) + salicin-6-phosphate + Protein histidine <=> salicin + Protein N(pi)-phospho-L-histidine in the intracellular. Protein-N(pai)-phosphohistidine:sugar N(pai)-phosphotransferase (EC 2.7.1.69), encoded by FP2_25460.
- alpha-D-glucose 6-phosphate(2-) <=> alpha-D-glucose 1-phosphate(2-) in the intracellular. alpha-D-Glucose 1-phosphate 1,6-phosphomutase (EC 5.4.2.10, 5.4.2.2, 5.4.2.5, 5.4.2.6, 5.4.2.8), encoded by FP2_09940.
- alpha-D-glucose 6-phosphate(2-) <=> beta-D-glucose 6-phosphate(2-) in the intracellular. alpha-D-Glucose 6-phosphate ketol-isomerase (EC 5.1.3.15, 5.3.1.9), encoded by FP2_02620.
- beta-D-fructofuranose 6-phosphate(2-) <=> beta-D-glucose 6-phosphate(2-) in the intracellular. D-glucose-6-phosphate aldose-ketose-isomerase (EC 5.3.1.9), encoded by FP2_02620.
- H(+) + beta-D-glucose 6-phosphate(2-) + ADP <=> beta-D-glucose + ATP in the intracellular. ATP:beta-D-glucose 6-phosphotransferase (EC 2.7.1.1, 2.7.1.2), encoded by FP2_10520 or FP2_31340.
- beta-D-glucose <=> alpha-D-glucose in the intracellular. D-glucose 1-epimerase (EC 5.1.3.3), encoded by FP2_19850.
- H(+) + alpha-D-glucose 6-phosphate(2-) + ADP <=> ATP + alpha-D-glucose in the intracellular. ATP:alpha-D-glucose 6-phosphotransferase (EC 2.7.1.1, 2.7.1.2), encoded by FP2_10520 or FP2_31340.
- H2O + alpha-D-glucose 6-phosphate(2-) <=> phosphate + alpha-D-glucose in the intracellular. alpha-D-Glucose 6-phosphate phosphohydrolase (EC 3.1.3.9), encoded by FP2_10520 or FP2_31340.
- an oligophosphate + alpha-D-glucose <=> an oligophosphate + alpha-D-glucose 6-phosphate(2-) in the intracellular. Polyphosphate:D-glucose 6-phosphotransferase (EC 2.7.1.63), encoded by FP2_10520 or FP2_31340.
- beta-D-glucose + an oligophosphate <=> an oligophosphate + beta-D-glucose 6-phosphate(2-) in the intracellular. Polyphosphate:D-glucose 6-phosphotransferase (EC 2.7.1.63), encoded by FP2_10520 or FP2_31340.
- H2O + arbutin 6-phosphate <=> hydroquinone + beta-D-glucose 6-phosphate(2-) in the intracellular. Arbutin 6-phosphate glucohydrolase (EC 3.2.1.86), encoded by FP2_28840.
- H2O + salicin-6-phosphate <=> salicyl alcohol + beta-D-glucose 6-phosphate(2-) in the intracellular. Salicin 6-phosphate glucohydrolase (EC 3.2.1.86), encoded by FP2_28840.
- H(+) + AMP + beta-D-glucose 6-phosphate(2-) <=> beta-D-glucose + ADP in the intracellular. ADP:D-glucose 6-phosphotransferase (EC 2.7.1.147), encoded by FP2_10520 or FP2_31340.
- H(+) + AMP + alpha-D-glucose 6-phosphate(2-) <=> ADP + alpha-D-glucose in the intracellular. ADP:D-glucose 6-phosphotransferase (EC 2.7.1.147), encoded by FP2_10520 or FP2_31340.
- H(+) + AMP + D-fructofuranose 1,6-bisphosphate(4-) <=> ADP + beta-D-fructofuranose 6-phosphate(2-) in the intracellular. ADP:D-fructose-6-phosphate 1-phosphotransferase (EC 2.7.1.146), encoded by FP2_05410 or FP2_05420 or FP2_07600 or FP2_18140 or FP2_26310.
- 3-phosphonato-D-glyceroyl phosphate(4-) + ADP <=> 3-phospho-D-glycerate + ATP in the intracellular. ATP:3-phospho-D-glycerate 1-phosphotransferase (EC 2.7.2.3), encoded by FP2_02550.
- 3-phospho-D-glycerate <=> 2-phospho-D-glycerate in the intracellular. 2-Phospho-D-glycerate 2,3-phosphomutase (EC 5.4.2.1, 5.4.2.4), encoded by FP2_02570 or FP2_20440 or FP2_28200.
- H2O + phosphoenolpyruvate <=> 2-phospho-D-glycerate in the intracellular. 2-phospho-D-glycerate hydro-lyase (phosphoenolpyruvate-forming) (EC 4.2.1.11), encoded by FP2_24770.
- pyruvate + ATP <=> H(+) + ADP + phosphoenolpyruvate in the intracellular. ATP:pyruvate 2-O-phosphotransferase (EC 2.7.1.40), encoded by FP2_09760.
- CO(2) + ADP + phosphoenolpyruvate <=> ATP + oxaloacetate in the intracellular. ATP:oxaloacetate carboxy-lyase (transphosphorylating;phosphoenolpyruvate-forming) (EC 4.1.1.49), encoded by FP2_13680.
- H(+) + oxaloacetate + GTP <=> CO(2) + GDP(2-) + phosphoenolpyruvate in the intracellular. GTP:oxaloacetate carboxy-lyase (adding GTP;phosphoenolpyruvate-forming) (EC 4.1.1.32), encoded by FP2_13680.
- H(+) + H(+) + pyruvate + Thiamine diphosphate <=> CO(2) + 2-Hydroxyethyl-ThPP in the intracellular. pyruvate:thiamin diphosphate acetaldehydetransferase (decarboxylating) (EC 1.2.4.1, 2.2.1.6, 4.1.1.1), encoded by FP2_25730 or FP2_25740 or FP2_31050.
- H(+) + CO(2) + reduced ferredoxin + acetyl-CoA(4-) <=> CoA + oxidized ferredoxin + pyruvate in the intracellular. pyruvate:ferredoxin 2-oxidoreductase (CoA-acetylating) (EC 1.2.7.-, 1.2.7.1), encoded by FP2_24860 or FP2_19990.
- H(+) + CO(2) + phosphoenolpyruvate + IDP <=> ITP(3-) + oxaloacetate in the intracellular. ITP:oxaloacetate carboxy-lyase (adding ITP; phosphoenolpyruvate-forming) (EC 4.1.1.32, 4.1.1.49), encoded by FP2_13680.

Genes: FP2_25510, FP2_09760, FP2_24770, FP2_02570, FP2_20440, FP2_28200, FP2_02530, FP2_02560, FP2_05410, FP2_05420, FP2_07600, FP2_26310, FP2_18140, FP2_25460, FP2_02620, FP2_09940, FP2_10520, FP2_31340, FP2_19850, FP2_02550, FP2_28840, FP2_13680, FP2_25730, FP2_25740, FP2_31050, FP2_24860, FP2_19990